Cardiolipin Biosynthesis CL(11:0/i-12:0/17:0/24:0) (SMP0613554)

Organism: Rattus norvegicus
Category: Metabolite Pathway / Metabolic
Propagated by homology from SMP0186748

Summary
Cardiolipin (CL) is an important component of the inner mitochondrial membrane where it constitutes about 20% of the total lipid composition. It is essential for the optimal function of numerous enzymes that are involved in mitochondrial energy metabolism (Wikipedia). Cardiolipin biosynthesis occurs mainly in the mitochondria, but there also exists an alternative synthesis route for CDP-diacylglycerol that takes place in the endoplasmic reticulum. This second route may supplement this pathway. All membrane-localized enzymes are coloured dark green in the image. First, dihydroxyacetone phosphate (or glycerone phosphate) from glycolysis is used by the cytosolic enzyme glycerol-3-phosphate dehydrogenase [NAD(+)] to synthesize sn-glycerol 3-phosphate. Second, the mitochondrial outer membrane enzyme glycerol-3-phosphate acyltransferase esterifies an acyl-group to the sn-1 position of sn-glycerol 3-phosphate to form 1-acyl-sn-glycerol 3-phosphate (lysophosphatidic acid or LPA). Third, the enzyme 1-acyl-sn-glycerol-3-phosphate acyltransferase converts LPA into phosphatidic acid (PA or 1,2-diacyl-sn-glycerol 3-phosphate) by esterifying an acyl-group to the sn-2 position of the glycerol backbone. PA is then transferred to the inner mitochondrial membrane to continue cardiolipin synthesis. Fourth, magnesium-dependent phosphatidate cytidylyltransferase catalyzes the conversion of PA into CDP-diacylglycerol. Fifth, CDP-diacylglycerol--glycerol-3-phosphate 3-phosphatidyltransferase synthesizes phosphatidylglycerophosphate (PGP). Sixth, phosphatidylglycerophosphatase and protein-tyrosine phosphatase dephosphorylates PGP to form phosphatidylglycerol (PG). Last, cardiolipin synthase catalyzes the synthesis of cardiolipin by transferring a phosphatidyl group from a second CDP-diacylglycerol to PG. It requires a divalent metal cation cofactor.

References
PMID 15057822, PMID 22673903, PMID 15489334, PMID 15632090